One subsystem of 1019.50 (emmamglass/Bacterial_Pathogens_GENRE_Database), a genome-scale metabolic model of Capnocytophaga sputigena: 14 reactions and 19 genes.
The model file names no subsystems; reactions are grouped by the subsystem or pathway that their identifiers have in BiGG, VMH, KEGG or MetaCyc, so a group may be only a fragment of its pathway.
Gene identifiers with a prefix, such as hgn:E6W36_08880, appear to be sequence matches in KEGG and can belong to other species.

1. 2-Oxosuccinamate amidohydrolase, EC 3.5.1.-, 3.5.1.3
   2-Oxosuccinamate + H2O <=> NH3 + Oxaloacetate  (cytosol)
   Genes: hgn:E6W36_08880

2. 2-oxoglutarate-glutamate aminotransferase, EC 2.6.1.1
   2-Oxoglutarate + L-Aspartate <=> Oxaloacetate + L-Glutamate  (cytosol)
   Genes: cspu:CGC55_01430 or cspu:CGC55_13320

3. Glutamate-Ammonia Ligase, EC 6.3.1.2
   ATP + NH3 + L-Glutamate => ADP + Phosphate + L-Glutamine + H+  (cytosol)
   Genes: cspu:CGC55_07215

4. GLUN, EC 3.5.1.2, 3.5.1.38, 6.3.5.4
   H2O + L-Glutamine => NH3 + L-Glutamate  (cytosol)
   Genes: capn:CBG49_02080 or haxi:HAALTHF_04080n or capn:CBG49_13280 or capf:FOC45_08030

5. Glucosamine--Fructose-6-Phosphate Aminotransferase (Isomerizing), EC 2.6.1.16
   L-Glutamine + D-fructose-6-phosphate <=> L-Glutamate + D-Glucosamine phosphate  (cytosol)
   Genes: cspu:CGC55_04310

6. Glutamate Dehydrogenase 2, EC 1.4.1.3, 1.4.1.4
   H2O + NADP + L-Glutamate <=> NADPH + NH3 + 2-Oxoglutarate + H+  (cytosol)
   Genes: cspu:CGC55_06440

7. 2-Oxoglutaramate amidohydrolase, EC 3.5.1.-, 3.5.1.111, 3.5.1.3
   2-Oxoglutaramate + H2O <=> NH3 + 2-Oxoglutarate  (cytosol)
   Genes: hgn:E6W36_08880

8. (S)-1-Pyrroline-5-Carboxylate:Nadp+ Oxidoreductase, EC 1.5.1.12
   1-Pyrroline-5-carboxylate + 2 H2O + NADP <=> NADPH + L-Glutamate + H+  (cytosol)
   Genes: cspu:CGC55_03960 or theu:HPC62_07530

9. 1-Pyrroline-5-Carboxylate Dehydrogenase, EC 1.5.1.12
   2 H2O + NAD + 1-Pyrroline-5-carboxylate <=> NADH + L-Glutamate + H+  (cytosol)
   Genes: cspu:CGC55_03960 or theu:HPC62_07530

10. AS, EC 6.3.5.4
   H2O + ATP + L-Aspartate + L-Glutamine => PPi + AMP + L-Glutamate + 2 H+ + L-Asparagine  (cytosol)
   Genes: rar:RIA_1496

11. ASNN, EC 3.5.1.1, 3.5.1.38
   H2O + L-Asparagine => L-Aspartate + NH3  (cytosol)
   Genes: cspu:CGC55_05420 or lec:LGMK_02530 or cspu:CGC55_13235

12. L-Aspartate:ammonia ligase (AMP-forming), EC 6.3.1.1, 6.3.5.4
   ATP + NH3 + L-Aspartate => PPi + AMP + 2 H+ + L-Asparagine  (cytosol)
   Genes: cspu:CGC55_03810

13. L-Aspartate ammonia-lyase, EC 3.5.1.38, 4.3.1.1
   L-Aspartate <=> NH3 + Fumarate  (cytosol)
   Genes: cspu:CGC55_08425

14. L-Alanine:NAD+ oxidoreductase (deaminating), EC 1.4.1.1
   H2O + NAD + L-Alanine <=> NADH + NH3 + Pyruvate + H+  (cytosol)
   Genes: cspu:CGC55_00010

Subsystem: Alanine, aspartate and glutamate metabolism